filtered-Reactions.tbl (DriesClose/Validation-PaRMMoSaHN): mevalonate pathway I
Organism: an organism or community that the file does not name
9 reactions and 7 genes.

- 2 Acetyl-CoA <=> CoA + Acetoacetyl-CoA in the cytosol. Acetyl-CoA:acetyl-CoA C-acetyltransferase (EC 2.3.1.16, 2.3.1.9), encoded by MAHDIM_08525 or MAHDIM_10125.
- H2O + Acetyl-CoA + Acetoacetyl-CoA => H+ + CoA + HMG-CoA in the cytosol. acetyl-CoA:acetoacetyl-CoA C-acetyltransferase (thioester-hydrolysing, carboxymethyl-forming) (EC 2.3.3.10, 4.1.3.5), encoded by MAHDIM_08530.
- 2 H+ + 2 NADPH + HMG-CoA => 2 NADP + CoA + Mevalonic acid in the cytosol. (R)-Mevalonate:NADP+ oxidoreductase (CoA acylating) (EC 1.1.1.34), encoded by MAHDIM_08520.
- ATP + Mevalonic acid => H+ + ADP + 5-phosphomevalonate in the cytosol. ATP:(R)-mevalonate 5-phosphotransferase (EC 2.7.1.36), encoded by MAHDIM_02650.
- H+ + ATP + 5-phosphomevalonate <=> ADP + 5-diphosphomevalonate in the cytosol. ATP:(R)-5-phosphomevalonate phosphotransferase (EC 2.7.4.2), no gene assigned.
- ATP + 5-diphosphomevalonate => Phosphate + CO2 + ADP + Isopentenyldiphosphate in the cytosol. ATP:(R)-5-diphosphomevalonate carboxy-lyase (adding ATP; isopentenyl-diphosphate-forming) (EC 4.1.1.33), encoded by MAHDIM_02655.
- Isopentenyldiphosphate <=> DMAPP in the cytosol. Isopentenyl-diphosphate delta3-delta2-isomerase (EC 5.3.3.2), encoded by MAHDIM_02665.
- Acetyl-CoA + Butyryl-CoA <=> CoA + 3-Oxohexanoyl-CoA in the cytosol. butanoyl-CoA:acetyl-CoA C-butanoyltransferase (EC 2.3.1.9, 2.3.1.16), encoded by MAHDIM_08525 or MAHDIM_10125.
- Isopentenyl phosphate <=> DMAP in the cytosol. Isopentenyl phosphate isomerase (EC 5.3.3.2), encoded by MAHDIM_02665.